bin_207 (David-Lee86/min-com-choc): phosphopantothenate biosynthesis I
Organism: an organism or community that the file does not name
4 reactions and 2 genes.

- a 5,10-methylenetetrahydrofolate + 3-methyl-2-oxobutanoate + H2O => 2-dehydropantoate + a tetrahydrofolate in the cytosol. 5,10-Methylenetetrahydrofolate:3-methyl-2-oxobutanoate, no gene assigned.
- 2-dehydropantoate + NADPH + H+ => (R)-pantoate + NADP+ in the cytosol. (R)-Pantoate:NADP+ 2-oxidoreductase, no gene assigned.
- β-alanine + (R)-pantoate + ATP => H+ + (R)-pantothenate + diphosphate + AMP in the cytosol. (R)-Pantoate:beta-alanine ligase (AMP-forming), encoded by bin_207_contig6_149795_150622_+.
- (R)-pantothenate + ATP => H+ + (R)-4'-phosphopantothenate + ADP in the cytosol. ATP:pantothenate 4'-phosphotransferase, encoded by bin_207_contig10_127009_127821_+.

Genes: bin_207_contig6_149795_150622_+, bin_207_contig10_127009_127821_+